De Novo Triacylglycerol Biosynthesis TG(15:0/15:0/18:1(11Z)) (SMP0073497, PW074513)

Organism: Bos taurus
Category: Metabolic
Propagated by homology from PW017832

Description:
A triglyceride (TG, triacylglycerol, TAG, or triacylglyceride) is an ester derived from glycerol and three fatty acids. Triglycerides are the main constituents of body fat in humans and other animals, as well as vegetable fat. They are also present in the blood to enable the bidirectional transference of adipose fat and blood glucose from the liver, and are a major component of human skin oils (Wikipedia). De novo biosynthesis of triglycerides is also known as the phosphatidic acid pathway, and it is mainly associated with the liver and adipose tissue. All membrane-localized enzymes are coloured dark green in the image. First, dihydroxyacetone phosphate (or glycerone phosphate) from glycolysis is used by the cytosolic enzyme glycerol-3-phosphate dehydrogenase [NAD(+)] to synthesize sn-glycerol 3-phosphate. Second, the mitochondrial outer membrane enzyme glycerol-3-phosphate acyltransferase esterifies an acyl-group to the sn-1 position of sn-glycerol 3-phosphate to form 1-acyl-sn-glycerol 3-phosphate (lysophosphatidic acid or LPA). The next three steps are localized to the endoplasmic reticulum membrane. The enzyme 1-acyl-sn-glycerol-3-phosphate acyltransferase converts LPA into phosphatidic acid (1,2-diacyl-sn-glycerol 3-phosphate) by esterifying an acyl-group to the sn-2 position of the glycerol backbone. Next, magnesium-dependent phosphatidate phosphatase catalyzes the conversion of phosphatidic acid into diacylglycerol. Last, the enzyme diacylglycerol O-acyltransferase synthesizes triacylglycerol from diacylglycerol and a fatty acyl-CoA.

Reactions and transport:
1. NADH + Dihydroxyacetone phosphate + Hydrogen Ion => NAD + Glycerol 3-phosphate; catalysed by Glycerol-3-phosphate dehydrogenase [NAD(+)], cytoplasmic (GPD1)
2. Pentadecanoyl-CoA + Glycerol 3-phosphate => Coenzyme A + LPA(15:0/0:0); catalysed by Dihydroxyacetone phosphate acyltransferase (GNPAT)
3. Transport: LPA(15:0/0:0) [Mitochondrial Outer Membrane] => LPA(15:0/0:0) [Endoplasmic Reticulum Membrane]
4. Pentadecanoyl-CoA + LPA(15:0/0:0) => Coenzyme A + PA(15:0/15:0); catalysed by 1-acyl-sn-glycerol-3-phosphate acyltransferase alpha (AGPAT1)
5. Water + PA(15:0/15:0) => Phosphate + DG(15:0/15:0/0:0); catalysed by Lipin 1 (LPIN1)
6. DG(15:0/15:0/0:0) + cis-Vaccenoyl-CoA => Coenzyme A + TG(15:0/15:0/18:1(11Z)); catalysed by Diacylglycerol O-acyltransferase 1 (DGAT1)

Linked pathways:
Glycolysis via Dihydroxyacetone phosphate

Proteins:
Glycerol-3-phosphate dehydrogenase [NAD(+)], cytoplasmic (GPD1, Q5EA88); Dihydroxyacetone phosphate acyltransferase (GNPAT, A4IF87); Lipin 1 (LPIN1, E1BPE8); Diacylglycerol O-acyltransferase 1 (DGAT1, Q8MK44); 1-acyl-sn-glycerol-3-phosphate acyltransferase alpha (AGPAT1, Q95JH2)

Metabolites:
Coenzyme A; DG(15:0/15:0/0:0); Dihydroxyacetone phosphate; Glycerol 3-phosphate; Hydrogen Ion; LPA(15:0/0:0); NAD; NADH; PA(15:0/15:0); Pentadecanoyl-CoA; Phosphate; TG(15:0/15:0/18:1(11Z)); Water; cis-Vaccenoyl-CoA

References:
PMID 8944226